Alanine, aspartate and glutamate metabolism in an organism or community that the file does not name
Subsystem of 2014_09_16_model (marichards/methanococcus), a genome-scale metabolic model of an organism or community that the file does not name. It holds 9 reactions and 14 genes.
The model file names no subsystems; reactions are grouped by the subsystem or pathway that their identifiers have in BiGG, VMH, KEGG or MetaCyc, so a group may be only a fragment of its pathway.

1. L-Citrulline:L-aspartate ligase (AMP-forming) (rxn01434_c0), EC 6.3.4.5
   ATP + L-Aspartate + Citrulline <=> L-Argininosuccinate + PPi + AMP  (cytosol)
   Genes: mmp0073

2. N-(L-Argininosuccinate) arginie-lyase (rxn00802_c0), EC 4.3.2.1
   L-Argininosuccinate <=> Fumarate + L-Arginine  (cytosol)
   Genes: mmp0013

3. L-Alanine:NAD+ oxidoreductase (deaminating) (rxn00278_c0), EC 1.4.1.1
   H2O + L-Alanine + NAD <=> H + NADH + NH3 + Pyruvate  (cytosol)
   Genes: mmp1513

4. L-Aspartate:ammonia ligase (AMP-forming) (rxn00340_c0), EC 6.3.1.1, 6.3.5.4
   ATP + L-Aspartate + NH3 => PPi + AMP + L-Asparagine  (cytosol)
   Genes: mmp0918

5. L-Glutamate:ammonia ligase (ADP-forming) (rxn00187_c0), EC 6.3.1.2
   ATP + NH3 + L-Glutamate => H + Phosphate + ADP + L-Glutamine  (cytosol)
   Genes: mmp1206

6. L-Glutamine:D-fructose-6-phosphate aminotransferase (hexose (rxn00555_c0), EC 2.6.1.16
   D-fructose-6-phosphate + L-Glutamine <=> L-Glutamate + D-Glucosamine_phosphate  (cytosol)
   Genes: mmp1680

7. L-Aspartate:2-oxoglutarate aminotransferase (rxn00260_c0), EC 2.6.1.1
   L-Aspartate + 2-Oxoglutarate <=> Oxaloacetate + L-Glutamate  (cytosol)
   Genes: mmp1396 or mmp1216 or mmp1072 or mmp0391 or mmp1527

8. L-Glutamate:NADP+ oxidoreductase (transaminating) (rxn00085_c0), EC 1.4.1.13
   NADP + 2 L-Glutamate <=> H + NADPH + L-Glutamine + 2-Oxoglutarate  (cytosol)
   Genes: mmp0082 and mmp0081 and mmp0080

9. L-aspartate:L-glutamine amido-ligase (AMP-forming) (rxn00416_c0), EC 6.3.5.4
   H2O + ATP + L-Aspartate + L-Glutamine => PPi + L-Glutamate + AMP + L-Asparagine  (cytosol)
   Genes: mmp0918

Genes: mmp0013, mmp1206, mmp1680, mmp1396, mmp1216, mmp1072, mmp0391, mmp1527, mmp0073, mmp0082, mmp0081, mmp0080, mmp1513, mmp0918